AGORA2 Salmonella enterica subsp enterica serovar Enteritidis str CDC 2010K 1441: NAD metabolism
Organism: Salmonella enterica subsp enterica serovar Enteritidis str CDC 2010K 1441
18 reactions and 17 genes.

1. L-aspartate oxidase, EC 1.4.3.16
   L-aspartate + H2O + O2 => Hydrogen peroxide + Ammonium + Oxaloacetate  (cytosol)
   Genes: SEEE1441_RS24690

2. L-aspartate oxidase, EC 1.4.3.16
   L-aspartate + Fumarate => H+ + Iminoaspartate + Succinate  (cytosol)

3. quinolinate synthase, EC 4.1.99.-
   Dihydroxyacetone phosphate + Iminoaspartate => 2 H2O + phosphate + quinolinate(2-)  (cytosol)
   Genes: 882878.3.2101.peg

4. Nicotinate-Nucleotide Diphosphorylase (Carboxylating), EC 2.4.2.19
   2 H+ + 5-Phospho-alpha-D-ribose 1-diphosphate + quinolinate(2-) => CO2 + Nicotinate D-ribonucleotide + Diphosphate  (cytosol)
   Genes: 882878.3.1345.peg

5. Nicotinate-Nucleotide Adenylyltransferase, EC 2.7.7.1, 2.7.7.18
   ATP + H+ + Nicotinate D-ribonucleotide => Deamino-NAD+ + Diphosphate  (cytosol)
   Genes: 882878.3.2009.peg

6. NAD synthase (nh3), EC 6.3.1.5, 6.3.5.1
   ATP + Deamino-NAD+ + Ammonium => AMP + H+ + NAD+ + Diphosphate  (cytosol)
   Genes: 882878.3.3546.peg

7. Nicotinate-nucleotide dimethylbenzimidazole phosphoribosyltransferase, EC 2.4.2.21
   5,6-Dimethylbenzimidazole + Nicotinate D-ribonucleotide => N1-(5-Phospho-alpha-D-ribosyl)-5,6-dimethylbenzimidazole + H+ + Nicotinate  (cytosol)
   Genes: SEEE1441_RS27800

8. NAPRTase, EC 2.4.2.11
   H+ + Nicotinate + 5-Phospho-alpha-D-ribose 1-diphosphate => Nicotinate D-ribonucleotide + Diphosphate  (cytosol)
   Genes: SEEE1441_RS44200

9. Nicotinate D-Ribonucleotide Phosphohydrolase, EC 3.1.3.-, 3.1.3.5
   H2O + Nicotinate D-ribonucleotide => Nicotinate D-ribonucleoside + phosphate  (cytosol)
   Genes: SEEE1441_RS34075 or SEEE1441_RS39115

10. nucleotide phosphatase, EC 2.4.2.1
   H+ + Nicotinate + alpha-D-Ribose 1-phosphate <=> Nicotinate D-ribonucleoside + phosphate  (cytosol)
   Genes: SEEE1441_RS38825

11. L-aspartate oxidase, EC 1.4.3.16
   L-aspartate + O2 => Hydrogen peroxide + H+ + Iminoaspartate  (cytosol)
   Genes: 882878.3.153.peg

12. NAD Kinase, EC 2.7.1.23
   ATP + NAD+ => ADP + H+ + NADP+  (cytosol)
   Genes: SEEE1441_RS36045

13. NAD kinase (dTTP), EC 2.7.1.23
   dTTP + NAD+ => dTDP + H+ + NADP+  (cytosol)
   Genes: SEEE1441_RS36045

14. nicotinamide-nucleotide adenylyltransferase, EC 2.7.7.1, 2.7.7.18
   ATP + H+ + NMN => NAD+ + Diphosphate  (cytosol)
   Genes: SEEE1441_RS38855

15. NMN phosphatase, EC 3.1.3.2
   ADP + H+ + NMN => ATP + N-Ribosylnicotinamide  (cytosol)
   Genes: SEEE1441_RS38855

16. Purine-Nucleoside Phosphorylase, EC 2.4.2.-, 2.4.2.1
   phosphate + N-Ribosylnicotinamide <=> H+ + Nicotinamide + alpha-D-Ribose 1-phosphate  (cytosol)
   Genes: SEEE1441_RS38825

17. nicotinamidase, EC 3.5.1.19
   H2O + Nicotinamide => Nicotinate + Ammonium  (cytosol)
   Genes: SEEE1441_RS40675

18. NAD(P) transhydrogenase (B-specific), EC 1.6.1.1
   NAD+ + NADPH <=> NADH + NADP+  (cytosol)
   Genes: SEEE1441_RS33960 or SEEE1441_RS39775 or SEEE1441_RS39770

Genes: SEEE1441_RS24690, 882878.3.153.peg, SEEE1441_RS36045, 882878.3.3546.peg, SEEE1441_RS44200, SEEE1441_RS38855, SEEE1441_RS40675, 882878.3.2009.peg, SEEE1441_RS27800, 882878.3.1345.peg, SEEE1441_RS38825, SEEE1441_RS34075, SEEE1441_RS39115, 882878.3.2101.peg, SEEE1441_RS33960, SEEE1441_RS39775, SEEE1441_RS39770